One subsystem of AGORA2 Staphylococcus aureus PPUKM 775 2009, a genome-scale metabolic model of Staphylococcus aureus PPUKM 775 2009, version 2.01: 3 reactions and 1 gene.

1. Myo-Inositol 1-Phosphatase, EC 3.1.3.25
   H2O + 1D-myo-inositol 1-phosphate(2-) → myo-inositol + phosphate  (cytosol)
   Genes: C769_RS0104945
   Rhea 27673; KEGG R01185; MetaNetX MNXR101570

2. Myo-Inositol 3-Phosphatase, EC 3.1.3.25
   H2O + 1D-myo-inositol 3-phosphate(2-) → myo-inositol + phosphate  (cytosol)
   Genes: C769_RS0104945
   Rhea 30742; KEGG R01187; MetaNetX MNXR101574

3. Myo-Inositol 4-Phosphatase, EC 3.1.3.25
   H2O + 1D-myo-inositol 4-phosphate(2-) → myo-inositol + phosphate  (cytosol)
   Genes: C769_RS0104945
   Rhea 30738; KEGG R01186; MetaNetX MNXR101579

Subsystem: Inositol phosphate metabolism